Lipopolysaccharide Biosynthesis / Recycling in an organism or community that the file does not name
Subsystem of ModelinRefCondition_dgdg180_c (bgoli/cbmpy-dev), a genome-scale metabolic model of an organism or community that the file does not name. It holds 5 reactions.
The model file names no subsystems; reactions are grouped by the subsystem or pathway that their identifiers have in BiGG, VMH, KEGG or MetaCyc, so a group may be only a fragment of its pathway.

1. UDP-N-acetylglucosamine acyltransferase, EC 2.3.1.129
   (R)-3-Hydroxytetradecanoyl-[acyl-carrier protein] + UDP-N-acetyl-D-glucosamine <-> acyl carrier protein + UDP-3-O-(3-hydroxytetradecanoyl)-N-acetylglucosamine  (cytosol)

2. UDP-3-O-acetylglucosamine deacetylase, EC 3.5.1.108
   H2O + UDP-3-O-(3-hydroxytetradecanoyl)-N-acetylglucosamine -> Acetate + UDP-3-O-(3-hydroxytetradecanoyl)-D-glucosamine  (cytosol)

3. UDP-3-O-(3-hydroxymyristoyl)glucosamine acyltransferase, EC 2.3.1.191
   (R)-3-Hydroxytetradecanoyl-[acyl-carrier protein] + UDP-3-O-(3-hydroxytetradecanoyl)-D-glucosamine -> H+ + acyl carrier protein + UDP-2,3-bis(3-hydroxytetradecanoyl)glucosamine  (cytosol)

4. UDP-sugar hydrolase, EC 3.6.1.54
   H2O + UDP-2,3-bis(3-hydroxytetradecanoyl)glucosamine -> 2 H+ + 2,3-Bis(3-hydroxytetradecanoyl)-beta-D-glucosaminyl 1-phosphate + UMP  (cytosol)

5. Lipid A disaccaride synthase, EC 2.4.1.182
   2,3-Bis(3-hydroxytetradecanoyl)-beta-D-glucosaminyl 1-phosphate + UDP-2,3-bis(3-hydroxytetradecanoyl)glucosamine -> H+ + UDP + Lipid A Disaccharide  (cytosol)